2702.425 (emmamglass/bacterialvaginosis_interactions): Metabolism of xenobiotics by cytochrome P450
Organism: Gardnerella vaginalis
20 reactions and 2 genes.
The model file names no subsystems; reactions are grouped by the subsystem or pathway that their identifiers have in BiGG, VMH, KEGG or MetaCyc, so a group may be only a fragment of its pathway.
Identifiers like abs:AZOBR_p1130155 are KEGG genes, often of other species, which seem to stand in for this genome's matching genes.

1. glutathione-S-transferase, EC 2.5.1.18
   GSH + 2,3-Epoxyaflatoxin B1 ⇌ Aflatoxin B1exo-8,9-epoxide-GSH  (cytosol)
   Genes: abs:AZOBR_p1130155

2. 1,1-Dichloroethylene-Epoxide:Glutathione S-(Chloroepoxyethyl)Transferase [2-(S-Glutathionyl)Acetyl-Chloride-Forming], EC 2.5.1.18
   2,2-Dichlorooxirane + GSH ⇌ 2-(S-Glutathionyl)acetyl chloride + Cl- + H+  (cytosol)
   Genes: abs:AZOBR_p1130155

3. Trichloroethene:Glutathione S-(1,2-Dichlorovinyl)Transferase, EC 2.5.1.18
   TCE + GSH ⇌ DCVG + H+ + Cl-  (cytosol)
   Genes: abs:AZOBR_p1130155

4. 2-(S-Glutathionyl)Acetyl-Chloride:Glutathione 2-(S-Glutathionyl)Acetyltransferase, EC 2.5.1.18
   GSH + 2-(S-Glutathionyl)acetyl chloride ⇌ 2-(S-Glutathionyl)acetyl glutathione + H+ + Cl-  (cytosol)
   Genes: abs:AZOBR_p1130155

5. Chloroacetyl-Chloride:Glutathione S-Chloroacetyltransferase, EC 2.5.1.18
   Chloroacetyl chloride + GSH ⇌ S-(2-Chloroacetyl)glutathione + H+ + Cl-  (cytosol)
   Genes: abs:AZOBR_p1130155

6. 1-Nitro-5-Hydroxy-6-Glutathionyl-5,6-Dihydronaphthalene Glutathione-Lyase (Epoxide-Forming), EC 2.5.1.18
   1-Nitronaphthalene-5,6-oxide + GSH ⇌ 1-Nitro-5-hydroxy-6-glutathionyl-5,6-dihydronaphthalene  (cytosol)
   Genes: abs:AZOBR_p1130155

7. 1-Nitro-7-Hydroxy-8-Glutathionyl-7,8-Dihydronaphthalene Glutathione-Lyase (Epoxide-Forming), EC 2.5.1.18
   1-Nitronaphthalene-7,8-oxide + GSH ⇌ 1-Nitro-7-hydroxy-8-glutathionyl-7,8-dihydronaphthalene  (cytosol)
   Genes: abs:AZOBR_p1130155

8. 2,3-Dihydro-2-S-Glutathionyl-3-Hydroxy Bromobenzene Glutathione-Lyase (Epoxide-Forming), EC 2.5.1.18
   Bromobenzene-2,3-oxide + GSH ⇌ 2,3-Dihydro-2-S-glutathionyl-3-hydroxy bromobenzene  (cytosol)
   Genes: abs:AZOBR_p1130155

9. 7,8-dihydro-7-hydroxy-8-S-glutathionyl-benzo[a]pyrene hydrolase, EC 2.5.1.18
   Benzo[a]pyrene-cis-7,8-dihydrodiol + GSH ⇌ 7,8-Dihydro-7-hydroxy-8-S-glutathionyl-benzo[a]pyrene + H2O  (cytosol)
   Genes: abs:AZOBR_p1130155

10. (1S)-Hydroxy-(2S)-Glutathionyl-1,2-Dihydronaphthalene Glutathione-Lyase (Epoxide-Forming), EC 2.5.1.18
   (1S,2R)-Naphthalene epoxide + GSH ⇌ (1S)-Hydroxy-(2S)-glutathionyl-1,2-dihydronaphthalene  (cytosol)
   Genes: abs:AZOBR_p1130155

11. S-(2,2-Dichloro-1-Hydroxy)Ethyl-Glutathione 2,2-Dichloroacetaldehyde-Lyase (Glutathione-Forming), EC 2.5.1.18
   2,2-Dichloroacetaldehyde + GSH ⇌ S-(2,2-Dichloro-1-hydroxy)ethyl glutathione  (cytosol)
   Genes: abs:AZOBR_p1130155

12. 4,5-Dihydro-4-Hydroxy-5-S-Glutathionyl-Benzo[A]Pyrene Glutathione-Lyase (Epoxide-Forming), EC 2.5.1.18
   Benzo[a]pyrene-4,5-oxide + GSH ⇌ 4,5-Dihydro-4-hydroxy-5-S-glutathionyl-benzo[a]pyrene  (cytosol)
   Genes: abs:AZOBR_p1130155

13. 2-Bromoacetaldehyde:Glutathione S-(Formylmethyl)Transferase, EC 2.5.1.18
   2-Bromoacetaldehyde + GSH ⇌ HBr + S-(Formylmethyl)glutathione + H+  (cytosol)
   Genes: abs:AZOBR_p1130155

14. 1,2-Dibromoethane:Glutathione Ethylenetransferase, EC 2.5.1.18
   1,2-Dibromoethane + GSH ⇌ Glutathione episulfonium ion + H+ + 2 HBr  (cytosol)
   Genes: abs:AZOBR_p1130155

15. (1R)-Glutathionyl-(2R)-Hydroxy-1,2-Dihydronaphthalene Glutathione-Lyase (Epoxide-Forming), EC 2.5.1.18
   GSH + (1S,2R)-Naphthalene epoxide ⇌ (1R)-Glutathionyl-(2R)-hydroxy-1,2-dihydronaphthalene  (cytosol)
   Genes: abs:AZOBR_p1130155

16. 3,4-Dihydro-3-Hydroxy-4-S-Glutathionyl Bromobenzene Glutathione-Lyase (Epoxide-Forming), EC 2.5.1.18
   Bromobenzene-3,4-oxide + GSH ⇌ 3,4-Dihydro-3-hydroxy-4-S-glutathionyl bromobenzene  (cytosol)
   Genes: abs:AZOBR_p1130155

17. 1-Nitro-5-Glutathionyl-6-Hydroxy-5,6-Dihydronaphthalene Glutathione-Lyase (Epoxide-Forming), EC 2.5.1.18
   GSH + 1-Nitronaphthalene-5,6-oxide ⇌ 1-Nitro-5-glutathionyl-6-hydroxy-5,6-dihydronaphthalene  (cytosol)
   Genes: abs:AZOBR_p1130155

18. (1R)-Hydroxy-(2R)-Glutathionyl-1,2-Dihydronaphthalene Glutathione-Lyase (Epoxide-Forming), EC 2.5.1.18
   (1R,2S)-Naphthalene epoxide + GSH ⇌ (1R)-Hydroxy-(2R)-glutathionyl-1,2-dihydronaphthalene  (cytosol)
   Genes: abs:AZOBR_p1130155

19. 1-Nitro-7-Glutathionyl-8-Hydroxy-7,8-Dihydronaphthalene Glutathione-Lyase (Epoxide-Forming), EC 2.5.1.18
   GSH + 1-Nitronaphthalene-7,8-oxide ⇌ 1-Nitro-7-glutathionyl-8-hydroxy-7,8-dihydronaphthalene  (cytosol)
   Genes: abs:AZOBR_p1130155

20. Trichloroethanol:NAD+ oxidoreductase, EC 1.1.1.1
   Chloral hydrate + NADH + H+ ⇌ Trichloroethanol + H2O + NAD  (cytosol)
   Genes: gvg:HMPREF0421_20841